One subsystem of 376_genome (pavan-kumar-s/community_modelling), a genome-scale metabolic model of an organism or community that the file does not name: 39 reactions and 3 genes.

1. Butanoate:CoA ligase (AMP-forming), EC 6.2.1.3
   ATP + CoA + Butyrate → H+ + AMP + PPi + Butyryl-CoA  (cytosol)
   Genes: NODE_8_175658_177307

2. Palmitate:CoA ligase (AMP-forming), EC 6.2.1.3
   ATP + CoA + Palmitate → H+ + AMP + PPi + Palmitoyl-CoA  (cytosol)
   Genes: NODE_8_175658_177307

3. acyl-CoA oxidase (hexadecanoyl-CoA), peroxisomal, EC 1.3.3.6
   O2 + Palmitoyl-CoA → H2O2 + (2E)-Hexadecenoyl-CoA  (cytosol)
   Genes: NODE_9_128667_129710

4. Ferulate:CoA ligase (AMP-forming), EC 6.2.1.34
   ATP + CoA + Ferulate → H+ + AMP + PPi + Feruloyl-CoA  (cytosol)
   Genes: NODE_1_91993_89945

5. FACOAL140(ISO), EC 6.2.1.3
   ATP + CoA + fa1 → AMP + PPi + fa1coa  (cytosol)
   Genes: NODE_8_175658_177307

6. FACOAL150(anteiso), EC 6.2.1.3
   ATP + CoA + fa4 → AMP + PPi + fa4coa  (cytosol)
   Genes: NODE_8_175658_177307

7. FACOAL150(ISO), EC 6.2.1.3
   ATP + CoA + fa3 → AMP + PPi + fa3coa  (cytosol)
   Genes: NODE_8_175658_177307

8. FACOAL160(ISO), EC 6.2.1.3
   ATP + CoA + fa6 → AMP + PPi + fa6coa  (cytosol)
   Genes: NODE_8_175658_177307

9. FACOAL170(anteiso), EC 6.2.1.3
   ATP + CoA + fa12 → AMP + PPi + fa12coa  (cytosol)
   Genes: NODE_8_175658_177307

10. FACOAL170(ISO), EC 6.2.1.3
   ATP + CoA + fa11 → AMP + PPi + fa11coa  (cytosol)
   Genes: NODE_8_175658_177307

11. acyl-coenzyme A ligase, EC 6.2.1.3
   ATP + CoA + Myristic acid → H+ + AMP + PPi + Myristoyl-CoA  (cytosol)
   Genes: NODE_8_175658_177307

12. acyl-CoA oxidase, EC 1.3.3.6
   O2 + Myristoyl-CoA → H2O2 + (2E)-Tetradecenoyl-CoA  (cytosol)
   Genes: NODE_9_128667_129710

13. fatty-acid-CoA ligase (decanoate transport via vectoral Co-A coupling), EC 6.2.1.3
   ATP [cytosol] + CoA [cytosol] + H+ [extracellular space] + Decanoate [extracellular space] → 2 H+ [cytosol] + AMP [cytosol] + PPi [cytosol] + Decanoyl-CoA [cytosol]
   Genes: NODE_8_175658_177307

14. acyl-CoA oxidase (decanoyl-CoA), peroxisomal, EC 1.3.3.6
   O2 + Decanoyl-CoA → H2O2 + (2E)-Decenoyl-CoA  (cytosol)
   Genes: NODE_9_128667_129710

15. fatty-acid-CoA ligase (dodecanoate transport via vectoral Co-A coupling), EC 6.2.1.3
   ATP [cytosol] + CoA [cytosol] + H+ [extracellular space] + ddca [extracellular space] → 2 H+ [cytosol] + AMP [cytosol] + PPi [cytosol] + Lauroyl-CoA [cytosol]
   Genes: NODE_8_175658_177307

16. acyl-CoA oxidase (dodecanoyl-CoA), peroxisomal, EC 1.3.3.6
   O2 + Lauroyl-CoA → H2O2 + (2E)-Dodecenoyl-CoA  (cytosol)
   Genes: NODE_9_128667_129710

17. fatty-acid-CoA ligase (tetradecanoate transport via vectoral Co-A coupling), EC 6.2.1.3
   ATP [cytosol] + CoA [cytosol] + H+ [extracellular space] + Myristic acid [extracellular space] → 2 H+ [cytosol] + AMP [cytosol] + PPi [cytosol] + Myristoyl-CoA [cytosol]
   Genes: NODE_8_175658_177307

18. fatty-acid-CoA ligase (tetradecenoate transport via vectoral Co-A coupling), EC 6.2.1.3
   ATP [cytosol] + CoA [cytosol] + H+ [extracellular space] + tetradecenoate [extracellular space] → H+ [cytosol] + AMP [cytosol] + PPi [cytosol] + Tetradecenoyl-CoA [cytosol]
   Genes: NODE_8_175658_177307

19. fatty-acid-CoA ligase (hexadecanoate transport via vectoral Co-A coupling), EC 6.2.1.3
   ATP [cytosol] + CoA [cytosol] + H+ [extracellular space] + Palmitate [extracellular space] → 2 H+ [cytosol] + AMP [cytosol] + PPi [cytosol] + Palmitoyl-CoA [cytosol]
   Genes: NODE_8_175658_177307

20. fatty-acid-CoA ligase (hexadecenoate transport via vectoral Co-A coupling), EC 6.2.1.3
   ATP [cytosol] + CoA [cytosol] + H+ [extracellular space] + hexadecenoate [extracellular space] → H+ [cytosol] + AMP [cytosol] + PPi [cytosol] + Hexadecenoyl-CoA [cytosol]
   Genes: NODE_8_175658_177307

21. fatty-acid-CoA ligase (octadecanoate transport via vectoral Co-A coupling), EC 6.2.1.3
   ATP [cytosol] + CoA [cytosol] + H+ [extracellular space] + ocdca [extracellular space] → 2 H+ [cytosol] + AMP [cytosol] + PPi [cytosol] + strcoa [cytosol]
   Genes: NODE_8_175658_177307

22. acyl-CoA oxidase (octadecanoyl-CoA), peroxisomal, EC 1.3.3.6
   H+ + O2 + strcoa → H2O2 + (2E)-Octadecenoyl-CoA  (cytosol)
   Genes: NODE_9_128667_129710

23. fatty-acid-CoA ligase (octadecenoate transport via vectoral Co-A coupling), EC 6.2.1.3
   ATP [cytosol] + CoA [cytosol] + H+ [extracellular space] + octadecenoate [extracellular space] → H+ [cytosol] + AMP [cytosol] + PPi [cytosol] + Octadecenoyl-CoA [cytosol]
   Genes: NODE_8_175658_177307

24. fatty-acid-CoA ligase (hexanoate transport via vectoral Co-A coupling), EC 6.2.1.3
   ATP [cytosol] + CoA [cytosol] + H+ [extracellular space] + Hexanoate [extracellular space] → 2 H+ [cytosol] + AMP [cytosol] + PPi [cytosol] + Hexanoyl-CoA [cytosol]
   Genes: NODE_8_175658_177307

25. fatty-acid-CoA ligase (octanoate transport via vectoral Co-A coupling), EC 6.2.1.3
   ATP [cytosol] + CoA [cytosol] + H+ [extracellular space] + octanoate [extracellular space] → 2 H+ [cytosol] + AMP [cytosol] + PPi [cytosol] + Octanoyl-CoA [cytosol]
   Genes: NODE_8_175658_177307

26. octanoyl-CoA ligase, EC 6.2.1.3
   ATP + CoA + octanoate → H+ + AMP + PPi + Octanoyl-CoA  (cytosol)
   Genes: NODE_8_175658_177307

27. fatty-acid--CoA ligase (octadecynoate), EC 6.2.1.3
   ATP + CoA + octadecynoate → AMP + PPi + Octadecynoyl-CoA  (cytosol)
   Genes: NODE_8_175658_177307

28. acyl-coenzyme A ligase, EC 6.2.1.3
   ATP + CoA + ocdca → H+ + AMP + PPi + strcoa  (cytosol)
   Genes: NODE_8_175658_177307

29. acyl-coenzyme A ligase, EC 6.2.1.3
   ATP + CoA + ddca → H+ + AMP + PPi + Lauroyl-CoA  (cytosol)
   Genes: NODE_8_175658_177307

30. fatty-acid--CoA ligase (decanoate), peroxisomal, EC 6.2.1.3
   ATP + CoA + Decanoate → H+ + AMP + PPi + Decanoyl-CoA  (cytosol)
   Genes: NODE_8_175658_177307

31. fatty-acid--CoA ligase (Iso-C16:1), EC 6.2.1.3
   ATP + CoA + Fatty acid (Iso-C16:1) ⇌ H+ + AMP + PPi + Iso-C16:1 CoA  (cytosol)
   Genes: NODE_8_175658_177307

32. fatty-acid--CoA ligase (anteiso-C17:1), EC 6.2.1.3
   ATP + CoA + Fatty acid (Anteiso-C17:1) ⇌ H+ + AMP + PPi + Anteiso-C17:1 CoA  (cytosol)
   Genes: NODE_8_175658_177307

33. fatty-acid--CoA ligase (Iso-C17:1), EC 6.2.1.3
   ATP + CoA + Fatty acid (Iso-C17:1) ⇌ H+ + AMP + PPi + Iso-C17:1 CoA  (cytosol)
   Genes: NODE_8_175658_177307

34. fatty-acid--CoA ligase (Iso-C14:0), EC 6.2.1.3
   ATP + CoA + fa1 → AMP + PPi + Iso-C14:0 CoA  (cytosol)
   Genes: NODE_8_175658_177307

35. fatty-acid--CoA ligase (anteiso-C15:0), EC 6.2.1.3
   ATP + CoA + fa4 → AMP + PPi + Anteiso-C15:0 CoA  (cytosol)
   Genes: NODE_8_175658_177307

36. fatty-acid--CoA ligase (Iso-C15:0), EC 6.2.1.3
   ATP + CoA + fa3 → AMP + PPi + Iso-C15:0 CoA  (cytosol)
   Genes: NODE_8_175658_177307

37. fatty-acid--CoA ligase (Iso-C16:0), EC 6.2.1.3
   ATP + CoA + fa6 → AMP + PPi + Iso-C16:0 CoA  (cytosol)
   Genes: NODE_8_175658_177307

38. fatty-acid--CoA ligase (Iso-C17:0), EC 6.2.1.3
   ATP + CoA + fa11 → AMP + PPi + Iso-C17:0 CoA  (cytosol)
   Genes: NODE_8_175658_177307

39. acyl coa transferase (c18:1(c9)), EC 6.2.1.3
   ATP + CoA + Oleate → H+ + AMP + PPi + cis-octadec-9-enoyl-coa  (cytosol)
   Genes: NODE_8_175658_177307

Genes: NODE_8_175658_177307, NODE_1_91993_89945, NODE_9_128667_129710

Subsystem: 6-gingerol analog biosynthesis (engineered)